One subsystem of AGORA2 Klebsiella pneumoniae PR04, a genome-scale metabolic model of Klebsiella pneumoniae PR04, version 2.01: 12 reactions and 14 genes.
Reactions are grouped by the subsystem they have in other AGORA2 strains.

1. N-Acetyl-D-galactosaminyl-(N-acetylneuraminyl)-D-galactosyl-D-glucosylceramide Hydrolase
   N-Acetyl-D-galactosaminyl-1,4-beta-N-acetylneuraminyl-2,3-alpha-D- galactosyl-1,4-beta-D-glucosylceramide + H2O <-> N-acetylneuraminate + GA2  (cytoplasm)
   Genes: G421_RS13980 or G421_RS25415 or G421_RS15730 or WP_038807702.1 or WP_004149636.1

2. (N-Acetylneuraminyl)-D-galactosyl-D-glucosylceramide hydrolase
   beta-D-Galactosyl-1,4-beta-D-glucosylceramide + N-acetylneuraminate <-> alpha-N-acetylneuraminosyl-(2->3)-beta-D-galactosyl-(1->4)-beta-D-glucosylceramide(1-) + H2O  (cytoplasm)
   Genes: G421_RS13980 or G421_RS15730 or G421_RS25415 or WP_004149636.1 or WP_038807702.1

3. beta-D-Galactosyl-1,4-beta-D-glucosylceramide galactohydrolase
   beta-D-Galactosyl-1,4-beta-D-glucosylceramide + H2O <-> D-Galactose + D-glucosyl-N-acylsphingosine  (cytoplasm)
   Genes: WP_038807563.1 or G421_RS03845 or G421_RS11395 or WP_020801695.1

4. beta-D-Galactosyl-1,4-beta-D-glucosylceramide galactohydrolase
   beta-D-Galactosyl-1,4-beta-D-glucosylceramide + H2O <-> beta D-Galactose + D-glucosyl-N-acylsphingosine  (cytoplasm)
   Genes: G421_RS11395 or WP_020801695.1 or G421_RS03845 or WP_038807563.1

5. Phosphatidate Phosphatase, EC 3.1.3.4
   ceramide 1-phosphate(2-) + H2O -> N-acylsphingosine + phosphate  (cytoplasm)
   Genes: WP_002911505.1

6. Sphingomyelin Synthase (Homo Sapiens)
   N-acylsphingosine + Phosphatidylcholine -> diglyceride + sphingomyelin betaine  (cytoplasm)
   Genes: WP_002921035.1

7. Sphingomyelin Phosphodiesterase, EC 3.1.4.12
   H2O + sphingomyelin betaine -> choline phosphate(1-) + N-acylsphingosine + H+  (cytoplasm)
   Genes: WP_032415867.1 or G421_RS11370

8. S-Adenosyl-L-Methionine:Phosphodimethylethanolamine N-Methyltransferase, EC 2.1.1.103
   Phosphodimethylethanolamine + S-Adenosyl-L-methionine <-> S-Adenosyl-L-homocysteine + choline phosphate(1-)  (cytoplasm)
   Genes: WP_004150429.1

9. S-Adenosyl-L-Methionine:Methylethanolamine Phosphate N-Methyltransferase, EC 2.1.1.103
   N-methylethanolaminium phosphate(1-) + S-Adenosyl-L-methionine <-> Phosphodimethylethanolamine + S-Adenosyl-L-homocysteine + 2 H+  (cytoplasm)
   Genes: WP_004150429.1

10. Phosphatidate Phosphatase, EC 3.1.3.4
   H2O + sphingosine 1-phosphate(1-) -> phosphate + sphingosine(1+)  (cytoplasm)
   Genes: WP_002911505.1

11. Sialidase, Cytosol (Neu2)
   N-acetylneuraminosyl-D-galactosyl-N-acetyl-D-galactosaminyl-(N-acetylneuraminosyl)-D-galactosyl-D-glucosylceramide dianion + H2O -> N-acetylneuraminate + ganglioside GM1  (cytoplasm)
   Genes: G421_RS13980 or WP_038807702.1 or WP_004149636.1 or G421_RS25415 or G421_RS15730

12. 3-Sn-Phosphatidate Phosphohydrolase Sphingolipid Metabolism, EC 3.1.3.4
   H2O + (2S,3R)-2-azaniumyl-3-hydroxyoctadecyl phosphate -> phosphate + sphinganine(1+)  (cytoplasm)
   Genes: WP_002911505.1

Genes: G421_RS13980, G421_RS25415, G421_RS15730, WP_038807702.1, WP_004149636.1, WP_038807563.1, G421_RS03845, G421_RS11395, WP_020801695.1, WP_002911505.1, WP_032415867.1, G421_RS11370, WP_002921035.1, WP_004150429.1

Subsystem: Sphingolipid metabolism